# Cardiolipin Biosynthesis CL(a-13:0/a-13:0/i-17:0/24:0) (SMP0350376)

Organism: Homo sapiens
Category: Metabolite Pathway / Metabolic

## Summary
Cardiolipin (CL) is an important component of the inner mitochondrial membrane where it constitutes about 20% of the total lipid composition. It is essential for the optimal function of numerous enzymes that are involved in mitochondrial energy metabolism (Wikipedia). Cardiolipin biosynthesis occurs mainly in the mitochondria, but there also exists an alternative synthesis route for CDP-diacylglycerol that takes place in the endoplasmic reticulum. This second route may supplement this pathway. All membrane-localized enzymes are coloured dark green in the image. First, dihydroxyacetone phosphate (or glycerone phosphate) from glycolysis is used by the cytosolic enzyme glycerol-3-phosphate dehydrogenase [NAD(+)] to synthesize sn-glycerol 3-phosphate. Second, the mitochondrial outer membrane enzyme glycerol-3-phosphate acyltransferase esterifies an acyl-group to the sn-1 position of sn-glycerol 3-phosphate to form 1-acyl-sn-glycerol 3-phosphate (lysophosphatidic acid or LPA). Third, the enzyme 1-acyl-sn-glycerol-3-phosphate acyltransferase converts LPA into phosphatidic acid (PA or 1,2-diacyl-sn-glycerol 3-phosphate) by esterifying an acyl-group to the sn-2 position of the glycerol backbone. PA is then transferred to the inner mitochondrial membrane to continue cardiolipin synthesis. Fourth, magnesium-dependent phosphatidate cytidylyltransferase catalyzes the conversion of PA into CDP-diacylglycerol. Fifth, CDP-diacylglycerol--glycerol-3-phosphate 3-phosphatidyltransferase synthesizes phosphatidylglycerophosphate (PGP). Sixth, phosphatidylglycerophosphatase and protein-tyrosine phosphatase dephosphorylates PGP to form phosphatidylglycerol (PG). Last, cardiolipin synthase catalyzes the synthesis of cardiolipin by transferring a phosphatidyl group from a second CDP-diacylglycerol to PG. It requires a divalent metal cation cofactor.

## Reactions among these elements
1. Dihydroxyacetone phosphate + NADH => Glycerol 3-phosphate + NAD; enzyme: Glycerol-3-phosphate dehydrogenase [NAD(+)], cytoplasmic (GPD1)
2. Anteisotridecanoyl-CoA + Glycerol 3-phosphate => Coenzyme A + LysoPA(a-13:0/0:0); enzyme: Glycerol-3-phosphate acyltransferase (GPAM)
3. LysoPA(a-13:0/0:0) + Anteisotridecanoyl-CoA => PA(a-13:0/a-13:0) + Coenzyme A; enzyme: 1-Acyl-sn-glycerol-3-phosphate acyltransferase epsilon (AGPAT5)
4. Cytidine triphosphate + PA(a-13:0/a-13:0) => Pyrophosphate + CDP-DG(a-13:0/a-13:0); enzyme: Phosphatidate cytidylyltransferase 2 (CDS2)
5. CDP-DG(a-13:0/a-13:0) + Glycerol 3-phosphate => PGP(a-13:0/a-13:0) + Cytidine monophosphate; enzyme: CDP-diacylglycerol--glycerol-3-phosphate 3-phosphatidyltransferase, mitochondrial (PGS1)

## Proteins
Glycerol-3-phosphate dehydrogenase [NAD(+)], cytoplasmic (GPD1, P21695); 1-Acyl-sn-glycerol-3-phosphate acyltransferase epsilon (AGPAT5, Q9NUQ2); Phosphatidate cytidylyltransferase 2 (CDS2, O95674); CDP-diacylglycerol--glycerol-3-phosphate 3-phosphatidyltransferase, mitochondrial (PGS1, Q32NB8); Phosphatidylglycerophosphatase and protein-tyrosine phosphatase 1 (PTPMT1, Q8WUK0); Cardiolipin synthase (CRLS1, Q9UJA2); Glycerol-3-phosphate acyltransferase

## Genes in the diagram
GPAM

## Metabolites
Anteisotridecanoyl-CoA; CDP-DG(a-13:0/a-13:0); Coenzyme A; Cytidine monophosphate; Cytidine triphosphate; Dihydroxyacetone phosphate; Glycerol 3-phosphate; Hydrogen Ion; LysoPA(a-13:0/0:0); NAD; NADH; PA(a-13:0/a-13:0); PG(16:0/16:0); PGP(a-13:0/a-13:0); Phosphate; Pyrophosphate; Water

## References
PMID 16678169, PMID 21173190, PMID 22409430, PMID 16460752, PMID 24549054, PMID 7772607, PMID 14702039, PMID 17974005